One subsystem of reducedModel-iJO-EX_glc(e)-anaerobic (zakandrewking/optSwap), a genome-scale metabolic model of Escherichia coli str. K-12 substr. MG1655: 38 reactions and 29 genes.

1. D-alanine-D-alanine dipeptidase, EC 3.4.13.22
   D-Alanyl-D-alanine + H2O -> 2 D-Alanine  (cytosol)
   Genes: ddpX

2. murein D,D-endopeptidase (murein3px4p) (periplasm)
   H2O + two disacharide linked murein units, tripeptide crosslinked tetrapeptide (A2pm->D-ala) (middle of chain) -> two linked disacharide tetrapeptide and tripeptide murein units (uncrosslinked, middle of chain)  (periplasm)
   Genes: dacB or mepA or pbpG

3. murein lytic transglycosylase (murein4p3p) (periplasm)
   two linked disacharide tetrapeptide and tripeptide murein units (uncrosslinked, middle of chain) -> N-Acetyl-D-glucosamine(anhydrous)N-Acetylmuramyl-tripeptide + N-Acetyl-D-glucosamine(anhydrous)N-Acetylmuramyl-tetrapeptide  (periplasm)
   Genes: emtA or mltF or mltC or slt or mltA or mltB

4. N-Acetyl-D-glucosamine(anhydrous)N-Acetylmuramyl-tripeptide amidase (periplasm)
   N-Acetyl-D-glucosamine(anhydrous)N-Acetylmuramyl-tripeptide + H2O -> L-alanine-D-glutamate-meso-2,6-diaminoheptanedioate + N-Acetyl-D-glucosamine(anhydrous)N-Acetylmuramic acid  (periplasm)
   Genes: amiA or amiC or amiB

5. tripeptide (LalaDgluMdap) transport via ABC system (periplasm)
   ATP [cytosol] + H2O [cytosol] + L-alanine-D-glutamate-meso-2,6-diaminoheptanedioate [periplasm] -> L-alanine-D-glutamate-meso-2,6-diaminoheptanedioate [cytosol] + ADP [cytosol] + H+ [cytosol] + Phosphate [cytosol]
   Genes: mppA and oppB and oppC and oppD and oppF

6. L-alanyl-gamma-D-glutamyl-meso-diaminopimelate hydrolase
   L-alanine-D-glutamate-meso-2,6-diaminoheptanedioate + H2O -> meso-2,6-Diaminoheptanedioate + L-alanine-D-glutamate  (cytosol)
   Genes: mpaA

7. L-alanyl-gamma-glutamate epimerase, EC 5.1.1.20
   L-alanine-D-glutamate -> L-alanine-L-glutamate  (cytosol)
   Genes: ycjG

8. L-alanyl-gamma-L-glutamate peptidase, EC 3.4.13.18
   L-alanine-L-glutamate + H2O -> L-Alanine + L-Glutamate  (cytosol)
   Genes: pepD

9. UDP-N-acetylmuramate:L-alanyl-gamma-D-glutamyl-meso-diaminopimelate ligase
   L-alanine-D-glutamate-meso-2,6-diaminoheptanedioate + ATP + UDP-N-acetylmuramate -> ADP + H+ + Phosphate + UDP-N-acetylmuramoyl-L-alanyl-D-gamma-glutamyl-meso-2,6-diaminopimelate  (cytosol)
   Genes: mpl

10. GlcNAc-anhMurNAc transport in via proton symport (periplasm)
   N-Acetyl-D-glucosamine(anhydrous)N-Acetylmuramic acid [periplasm] + H+ [periplasm] -> N-Acetyl-D-glucosamine(anhydrous)N-Acetylmuramic acid [cytosol] + H+ [cytosol]
   Genes: ampG

11. N-Acetyl-D-glucosamine(anhydrous)N-Acetylmuramyl beta -1,4-N-acetylglucosaminidase
   N-Acetyl-D-glucosamine(anhydrous)N-Acetylmuramic acid + H2O -> N-Acetyl-D-glucosamine + 1,6-anhydrous-N-Acetylmuramate  (cytosol)
   Genes: nagZ

12. N-acetylglucosamine kinase, EC 2.7.1.59
   N-Acetyl-D-glucosamine + ATP -> N-Acetyl-D-glucosamine 6-phosphate + ADP + H+  (cytosol)
   Genes: nagK

13. 1,6-anhydrous-N-Acetylmuramate kinase
   1,6-anhydrous-N-Acetylmuramate + ATP + H2O -> N-acetylmuramate 6-phosphate + ADP + H+  (cytosol)
   Genes: anmK

14. GlcNAc-anhMurNAc tripeptide transport in via proton symport (periplasm)
   N-Acetyl-D-glucosamine(anhydrous)N-Acetylmuramyl-tripeptide [periplasm] + H+ [periplasm] -> N-Acetyl-D-glucosamine(anhydrous)N-Acetylmuramyl-tripeptide [cytosol] + H+ [cytosol]
   Genes: ampG

15. N-Acetyl-D-glucosamine(anhydrous)N-Acetylmuramyl-tripeptide amidase
   N-Acetyl-D-glucosamine(anhydrous)N-Acetylmuramyl-tripeptide + H2O -> L-alanine-D-glutamate-meso-2,6-diaminoheptanedioate + N-Acetyl-D-glucosamine(anhydrous)N-Acetylmuramic acid  (cytosol)
   Genes: ampD

16. N-Acetyl-D-glucosamine(anhydrous)N-Acetylmuramyl-tripeptide beta -1,4-N-acetylglucosaminidase
   N-Acetyl-D-glucosamine(anhydrous)N-Acetylmuramyl-tripeptide + H2O -> N-Acetyl-D-glucosamine + 1,6-anhydrous-N-Acetylmuramyl-tripeptide  (cytosol)
   Genes: nagZ

17. anhydrous-N-Acetylmuramyl-tripeptide amidase
   1,6-anhydrous-N-Acetylmuramyl-tripeptide + H2O -> L-alanine-D-glutamate-meso-2,6-diaminoheptanedioate + 1,6-anhydrous-N-Acetylmuramate  (cytosol)
   Genes: ampD

18. N-Acetyl-D-glucosamine(anhydrous)N-Acetylmuramyl-tetrapeptide amidase (periplasm)
   N-Acetyl-D-glucosamine(anhydrous)N-Acetylmuramyl-tetrapeptide + H2O -> L-alanine-D-glutamate-meso-2,6-diaminoheptanedioate-D-alanine + N-Acetyl-D-glucosamine(anhydrous)N-Acetylmuramic acid  (periplasm)
   Genes: amiA or amiC or amiB

19. tetrapeptide L,D-carboxypeptidase (periplasm)
   L-alanine-D-glutamate-meso-2,6-diaminoheptanedioate-D-alanine + H2O -> L-alanine-D-glutamate-meso-2,6-diaminoheptanedioate + D-Alanine  (periplasm)

20. tetrapeptide (LalaDgluMdapDala) transport via ABC system (periplasm)
   ATP [cytosol] + H2O [cytosol] + L-alanine-D-glutamate-meso-2,6-diaminoheptanedioate-D-alanine [periplasm] -> L-alanine-D-glutamate-meso-2,6-diaminoheptanedioate-D-alanine [cytosol] + ADP [cytosol] + H+ [cytosol] + Phosphate [cytosol]
   Genes: oppA and oppB and oppC and oppD and oppF

21. tetrapeptide L,D-carboxypeptidase
   L-alanine-D-glutamate-meso-2,6-diaminoheptanedioate-D-alanine + H2O -> L-alanine-D-glutamate-meso-2,6-diaminoheptanedioate + D-Alanine  (cytosol)
   Genes: ldcA

22. UDP-N-acetylmuramate:L-alanyl-gamma-D-glutamyl-meso-diaminopimelate-D-alanine ligase
   L-alanine-D-glutamate-meso-2,6-diaminoheptanedioate-D-alanine + ATP + UDP-N-acetylmuramate -> ADP + H+ + Phosphate + UDP-N-acetylmuramoyl-L-alanyl-D-gamma-glutamyl-meso-2,6-diaminopimelate-D-alanine  (cytosol)
   Genes: mpl

23. UDP-N-acetylmuramoyl-L-alanyl-D-gamma-glutamyl-meso-2,6-diaminopimelate-D-alanine L,D-carboxypeptidase
   H2O + UDP-N-acetylmuramoyl-L-alanyl-D-gamma-glutamyl-meso-2,6-diaminopimelate-D-alanine -> D-Alanine + UDP-N-acetylmuramoyl-L-alanyl-D-gamma-glutamyl-meso-2,6-diaminopimelate  (cytosol)
   Genes: ldcA

24. N-Acetyl-D-glucosamine(anhydrous)N-Acetylmuramyl-tetrapeptide L,D-carboxypeptidase (periplasmic)
   N-Acetyl-D-glucosamine(anhydrous)N-Acetylmuramyl-tetrapeptide + H2O -> D-Alanine + N-Acetyl-D-glucosamine(anhydrous)N-Acetylmuramyl-tripeptide  (periplasm)

25. GlcNAc-anhMurNAc tetrapeptide transport in via proton symport (periplasm)
   N-Acetyl-D-glucosamine(anhydrous)N-Acetylmuramyl-tetrapeptide [periplasm] + H+ [periplasm] -> N-Acetyl-D-glucosamine(anhydrous)N-Acetylmuramyl-tetrapeptide [cytosol] + H+ [cytosol]
   Genes: ampG

26. N-Acetyl-D-glucosamine(anhydrous)N-Acetylmuramyl-tetrapeptide amidase
   N-Acetyl-D-glucosamine(anhydrous)N-Acetylmuramyl-tetrapeptide + H2O -> L-alanine-D-glutamate-meso-2,6-diaminoheptanedioate-D-alanine + N-Acetyl-D-glucosamine(anhydrous)N-Acetylmuramic acid  (cytosol)
   Genes: ampD

27. N-Acetyl-D-glucosamine(anhydrous)N-Acetylmuramyl-tetrapeptide L,D-carboxypeptidase
   N-Acetyl-D-glucosamine(anhydrous)N-Acetylmuramyl-tetrapeptide + H2O -> D-Alanine + N-Acetyl-D-glucosamine(anhydrous)N-Acetylmuramyl-tripeptide  (cytosol)
   Genes: ldcA

28. N-Acetyl-D-glucosamine(anhydrous)N-Acetylmuramyl-tetrapeptide beta -1,4-N-acetylglucosaminidase
   N-Acetyl-D-glucosamine(anhydrous)N-Acetylmuramyl-tetrapeptide + H2O -> N-Acetyl-D-glucosamine + 1,6-anhydrous-N-Acetylmuramyl-tetrapeptide  (cytosol)
   Genes: nagZ

29. anhydrous-N-Acetylmuramyl-tetrapeptide amidase
   1,6-anhydrous-N-Acetylmuramyl-tetrapeptide + H2O -> L-alanine-D-glutamate-meso-2,6-diaminoheptanedioate-D-alanine + 1,6-anhydrous-N-Acetylmuramate  (cytosol)
   Genes: ampD

30. anhydrous-N-Acetylmuramyl-tetrapeptide L,D-carboxypeptidase
   1,6-anhydrous-N-Acetylmuramyl-tetrapeptide + H2O -> D-Alanine + 1,6-anhydrous-N-Acetylmuramyl-tripeptide  (cytosol)
   Genes: ldcA

31. murein D,D-endopeptidase (murein5px4p) (periplasm)
   H2O + two disacharide linked murein units, pentapeptide crosslinked tetrapeptide (A2pm->D-ala) (middle of chain) -> two linked disacharide pentapeptide and tetrapeptide murein units (uncrosslinked, middle of chain)  (periplasm)
   Genes: dacB or mepA or pbpG

32. murein D,D-endopeptidase (murein4px4px4p) (periplasm)
   H2O + three disacharide linked murein units (tetrapeptide crosslinked tetrapeptide (A2pm->D-ala) & tetrapeptide corsslinked tetrapeptide (A2pm->D-ala)) (middle of chain) -> three disacharide linked murein units (tetrapeptide crosslinked tetrapeptide (A2pm->D-ala), one uncrosslinked tetrapaptide) (middle of chain)  (periplasm)
   Genes: dacB or mepA or pbpG

33. murein lytic transglycosylase (murein4px4p4p) (periplasm)
   three disacharide linked murein units (tetrapeptide crosslinked tetrapeptide (A2pm->D-ala), one uncrosslinked tetrapaptide) (middle of chain) -> N-Acetyl-D-glucosamine(anhydrous)N-Acetylmuramyl-tetrapeptide + two disacharide linked murein units, tetrapeptide corsslinked tetrapeptide (A2pm->D-ala) (middle of chain)  (periplasm)
   Genes: mltB or emtA or mltC or mltF or slt or mltA

34. murein D,D-endopeptidase (murein4px4p) (periplasm)
   H2O + two disacharide linked murein units, tetrapeptide corsslinked tetrapeptide (A2pm->D-ala) (middle of chain) -> two linked disacharide tetrapeptide murein units (uncrosslinked, middle of chain)  (periplasm)
   Genes: dacB or mepA or pbpG

35. murein lytic transglycosylase (murein4p4p) (periplasm)
   two linked disacharide tetrapeptide murein units (uncrosslinked, middle of chain) -> 2 N-Acetyl-D-glucosamine(anhydrous)N-Acetylmuramyl-tetrapeptide  (periplasm)
   Genes: mltF or mltC or slt or mltA or mltB or emtA

36. murein L,D-endopeptidase (murein3px3p) (periplasm)
   H2O + two disacharide linked murein units, tripeptide crosslinked tripeptide (A2pm->A2pm) (middle of chain) -> two linked disacharide tripeptide murein units (uncrosslinked, middle of chain)  (periplasm)

37. murein lytic transglycosylase (murein3p3p) (periplasm)
   two linked disacharide tripeptide murein units (uncrosslinked, middle of chain) -> 2 N-Acetyl-D-glucosamine(anhydrous)N-Acetylmuramyl-tripeptide  (periplasm)
   Genes: emtA or mltC or mltF or slt or mltA or mltB

38. murein L,D-endopeptidase (murein5px3p) (periplasm)
   H2O + two disacharide linked murein units, pentapeptide corsslinked tripeptide (A2pm->A2pm) (middle of chain) -> two linked disacharide pentapeptide and tripeptide murein units (uncrosslinked, middle of chain)  (periplasm)

Subsystem: Murein Recycling